# C5-Branched dibasic acid metabolism - Staphylococcus aureus subsp. aureus N315 (MRSA/VSSA)
KEGG pathway sau00660
Organism: Staphylococcus aureus subsp. aureus N315 (MRSA/VSSA) (Prokaryotes > Bacteria > Bacilli > Staphylococcus)
Derived from the reference map by orthology, which does not show that the pathway is active here.
Class: Metabolism > Carbohydrate metabolism

Isoleucine biosynthesis, pyruvate => 2-oxobutanoate (module M00535, partly present)
(1) Pyruvate => (R)-2-Methylmalate. Reaction R07399. No gene is listed for this step.
(2) (R)-2-Methylmalate <=> 2-Methylmaleate. (R)-2-Methylmalate <=> 2-Methylmaleate + H2O (R03896, EC 4.2.1.35). Catalysed by 3-isopropylmalate/(R)-2-methylmalate dehydratase large subunit: leuC (SA1864); 3-isopropylmalate/(R)-2-methylmalate dehydratase small subunit: leuD (SA1865).
(3) 2-Methylmaleate <=> D-erythro-3-Methylmalate. 2-Methylmaleate + H2O <=> D-erythro-3-Methylmalate (R03898, EC 4.2.1.35). Catalysed by 3-isopropylmalate/(R)-2-methylmalate dehydratase large subunit: leuC; 3-isopropylmalate/(R)-2-methylmalate dehydratase small subunit: leuD.
(4) D-erythro-3-Methylmalate <=> 2-Oxobutanoate. 2-Oxobutanoate + CO2 + NADH + H+ <=> D-erythro-3-Methylmalate + NAD+ (R00994, EC 1.1.1.85). Catalysed by 3-isopropylmalate dehydrogenase: leuB (SA1863).

Further reactions
* Pyruvate => (S)-2-Acetolactate. (S)-2-Acetolactate + CO2 <=> 2 Pyruvate (R00226, EC 2.2.1.6). Catalysed by acetolactate synthase I/II/III large subunit: ilvB (SA1859), alsS (SA2008); acetolactate synthase I/III small subunit: ORFID:SA1860 (SA1860).
* (S)-2-Acetolactate => (R)-Acetoin. (S)-2-Acetolactate <=> (R)-Acetoin + CO2 (R02948, EC 4.1.1.5). Catalysed by acetolactate decarboxylase: ORFID:SA2007 (SA2007), ORFID:SA2394 (SA2394).
* Itaconate <=> Itaconyl-CoA. ATP + Itaconate + CoA <=> ADP + Orthophosphate + Itaconyl-CoA (R02404, EC 6.2.1.5). Catalysed by succinyl-CoA synthetase alpha subunit: sucD (SA1089); succinyl-CoA synthetase beta subunit: sucC (SA1088).
